A KEGG organism pathway
Organism: Prochlorococcus marinus MIT 9312 (Prokaryotes > Bacteria > Cyanobacteriota > Prochlorococcus)
The steps and any description are KEGG's general ones. This genome's genes are matched to them by orthology.

Reactions
L-Tyrosine <=> 3-(4-Hydroxyphenyl)pyruvate. L-Tyrosine + 2-Oxoglutarate <=> 3-(4-Hydroxyphenyl)pyruvate + L-Glutamate (R00734, EC 2.6.1.1, 2.6.1.9). Catalysed by aspartate aminotransferase: PMT9312_0674; histidinol-phosphate aminotransferase: PMT9312_0188.

The pathway described above: Novobiocin biosynthesis - Prochlorococcus marinus MIT 9312
KEGG pathway pmi00401
Class: Metabolism > Biosynthesis of other secondary metabolites
